Pathway: beta-Alanine metabolism - Acinetobacter baumannii AbH12O-A2
KEGG pathway abk00410
Organism: Acinetobacter baumannii AbH12O-A2 (Prokaryotes > Bacteria > other Gammaproteobacteria > Acinetobacter)
The steps and any description are KEGG's general ones. This genome's genes are matched to them by orthology.
Class: Metabolism > Metabolism of other amino acids

## Reactions
* Propanoyl-CoA <=> Propenoyl-CoA. Electron-transferring flavoprotein + Propanoyl-CoA <=> Reduced electron-transferring flavoprotein + Propenoyl-CoA (R04432, EC 1.3.8.1). Catalysed by butyryl-CoA dehydrogenase: LX00_00695.
* Propenoyl-CoA <=> 3-Hydroxypropionyl-CoA. 3-Hydroxypropionyl-CoA <=> Propenoyl-CoA + H2O (R03045, EC 4.2.1.17). Catalysed by enoyl-CoA hydratase: LX00_06635, LX00_00700, LX00_06890; 3-hydroxyacyl-CoA dehydrogenase / enoyl-CoA hydratase / 3-hydroxybutyryl-CoA epimerase: LX00_15585; 3-hydroxyacyl-CoA dehydrogenase / enoyl-CoA hydratase / 3-hydroxybutyryl-CoA epimerase / enoyl-CoA isomerase: fadB (LX00_01615).
* 3-Oxopropanoate => Acetyl-CoA. 3-Oxopropanoate + CoA + NAD+ <=> Acetyl-CoA + CO2 + NADH + H+ (R00705, EC 1.2.1.18, 1.2.1.27). Catalysed by malonate-semialdehyde dehydrogenase (acetylating) / methylmalonate-semialdehyde dehydrogenase: LX00_12050, LX00_17685, LX00_00680.
* 3-Oxopropanoate => Acetyl-CoA. 3-Oxopropanoate + CoA + NADP+ <=> Acetyl-CoA + CO2 + NADPH + H+ (R00706, EC 1.2.1.18). Catalysed by malonate-semialdehyde dehydrogenase (acetylating) / methylmalonate-semialdehyde dehydrogenase: LX00_12050, LX00_17685, LX00_00680.
* 3-Oxopropanoate <=> beta-Alanine. L-Alanine + 3-Oxopropanoate <=> Pyruvate + beta-Alanine (R00907, EC 2.6.1.18). Catalysed by beta-alanine--pyruvate transaminase: LX00_12055.
* beta-Alanine <=> 3-Oxopropanoate. beta-Alanine + 2-Oxoglutarate <=> 3-Oxopropanoate + L-Glutamate (R00908, EC 2.6.1.19). Catalysed by 4-aminobutyrate aminotransferase: LX00_17750.
* beta-Alanine => Pantothenate. ATP + (R)-Pantoate + beta-Alanine <=> AMP + Diphosphate + Pantothenate (R02473, EC 6.3.2.1). Catalysed by pantoate--beta-alanine ligase: LX00_02895.
* L-Aspartate => beta-Alanine. L-Aspartate <=> beta-Alanine + CO2 (R00489, EC 4.1.1.11). Catalysed by aspartate 1-decarboxylase: LX00_03855.
* 1,3-Diaminopropane => 3-Aminopropanal. 1,3-Diaminopropane + Oxygen + H2O <=> 3-Aminopropanal + Ammonia + Hydrogen peroxide (R03139, EC 1.4.3.21). Catalysed by primary-amine oxidase: tynA (LX00_09950).
